Phenylalanine, tyrosine and tryptophan biosynthesis in an organism or community that the file does not name
Subsystem of GCF_020709335.1 (pascalaldo/bigg_models_data), a genome-scale metabolic model of an organism or community that the file does not name. It holds 4 reactions and 4 genes.
The model file names no subsystems; reactions are grouped by the subsystem or pathway that their identifiers have in BiGG, VMH, KEGG or MetaCyc, so a group may be only a fragment of its pathway.

1. Anthranilate synthase 2, EC 4.1.3.27
   Chorismate + Ammonium → Anthranilate + H2O + H+ + Pyruvate  (cytosol)
   Genes: CLOINNGCF_020709335_14885 and CLOINNGCF_020709335_14890

2. ARNO
   L-Arogenate + NAD+ → CO2 + H+ + NADH + L-Tyrosine  (cytosol)
   Genes: CLOINNGCF_020709335_02810

3. L-Arogenate hydro-lyase, EC 4.2.1.51, 4.2.1.91
   L-Arogenate → CO2 + H2O + L-Phenylalanine  (cytosol)
   Genes: CLOINNGCF_020709335_02835

4. C4HP
   3-(4-Hydroxyphenyl)pyruvate + H+ ⇌ 4-Hydroxyphenylacetaldehyde + CO2  (cytosol)